# Cardiolipin Biosynthesis CL(i-13:0/14:0/21:0/i-22:0) (PW316219)

Organism: Mus musculus
Category: Metabolic
Propagated by homology from PW233167

## Description
Cardiolipin (CL) is an important component of the inner mitochondrial membrane where it constitutes about 20% of the total lipid composition. It is essential for the optimal function of numerous enzymes that are involved in mitochondrial energy metabolism (Wikipedia). Cardiolipin biosynthesis occurs mainly in the mitochondria, but there also exists an alternative synthesis route for CDP-diacylglycerol that takes place in the endoplasmic reticulum. This second route may supplement this pathway. All membrane-localized enzymes are coloured dark green in the image. First, dihydroxyacetone phosphate (or glycerone phosphate) from glycolysis is used by the cytosolic enzyme glycerol-3-phosphate dehydrogenase [NAD(+)] to synthesize sn-glycerol 3-phosphate. Second, the mitochondrial outer membrane enzyme glycerol-3-phosphate acyltransferase esterifies an acyl-group to the sn-1 position of sn-glycerol 3-phosphate to form 1-acyl-sn-glycerol 3-phosphate (lysophosphatidic acid or LPA). Third, the enzyme 1-acyl-sn-glycerol-3-phosphate acyltransferase converts LPA into phosphatidic acid (PA or 1,2-diacyl-sn-glycerol 3-phosphate) by esterifying an acyl-group to the sn-2 position of the glycerol backbone. PA is then transferred to the inner mitochondrial membrane to continue cardiolipin synthesis. Fourth, magnesium-dependent phosphatidate cytidylyltransferase catalyzes the conversion of PA into CDP-diacylglycerol. Fifth, CDP-diacylglycerol--glycerol-3-phosphate 3-phosphatidyltransferase synthesizes phosphatidylglycerophosphate (PGP). Sixth, phosphatidylglycerophosphatase and protein-tyrosine phosphatase dephosphorylates PGP to form phosphatidylglycerol (PG). Last, cardiolipin synthase catalyzes the synthesis of cardiolipin by transferring a phosphatidyl group from a second CDP-diacylglycerol to PG. It requires a divalent metal cation cofactor.

## Proteins
Glycerol-3-phosphate dehydrogenase [NAD(+)], cytoplasmic (Gpd1, P13707); 1-Acyl-sn-glycerol-3-phosphate acyltransferase epsilon (Agpat5, Q9D1E8); Phosphatidate cytidylyltransferase 2 (Cds2, Q99L43); CDP-diacylglycerol--glycerol-3-phosphate 3-phosphatidyltransferase, mitochondrial (Pgs1, Q8BHF7); Phosphatidylglycerophosphatase and protein-tyrosine phosphatase 1 (Ptpmt1, Q66GT5)

## Metabolites
Cytidine monophosphate; Cytidine triphosphate; Dihydroxyacetone phosphate; Glycerol 3-phosphate; Isotridecanoyl-CoA; LysoPA(i-13:0/0:0); NAD; NADH; PG(16:0/16:0); Tetradecanoyl-CoA 

## Reactions among these elements
1. Dihydroxyacetone phosphate + NADH => Glycerol 3-phosphate + NAD; catalysed by Glycerol-3-phosphate dehydrogenase [NAD(+)], cytoplasmic (Gpd1)
2. Isotridecanoyl-CoA + Glycerol 3-phosphate => Coenzyme A + LysoPA(i-13:0/0:0); catalysed by Glycerol-3-phosphate acyltransferase